One subsystem of Stanieria-Cyanosphaera (paromita98/RECONSTRUCTION-OF-GENOME-SCALE-METABOLIC-MODEL), a genome-scale metabolic model of Stanieria cyanosphaera: 7 reactions and 2 genes.

- H+ + 2 Pyruvate => CO2 + ALCTT in the cytosol. pyruvate:pyruvate acetaldehydetransferase (decarboxylating) (EC 2.2.1.6, 4.1.3.18), encoded by NC_019748_1_4818398_4820080 or NC_019748_1_751709_750123.
- ALCTT + TPP <=> Pyruvate + 2-Hydroxyethyl-ThPP in the cytosol. 2-Acetolactate pyruvate-lyase (carboxylating) (EC 2.2.1.6, 4.1.3.18), encoded by NC_019748_1_4818398_4820080 or NC_019748_1_751709_750123.
- H+ + Pyruvate + TPP => CO2 + 2-Hydroxyethyl-ThPP in the cytosol. pyruvate:thiamin diphosphate acetaldehydetransferase (decarboxylating) (EC 2.2.1.6, 4.1.3.18), encoded by NC_019748_1_4818398_4820080 or NC_019748_1_751709_750123.
- 2-Hydroxyethyl-ThPP + 2-Oxobutyrate <=> TPP + 2-Aceto-2-hydroxybutanoate in the cytosol. (S)-2-Aceto-2-hydroxybutanoate pyruvate-lyase (carboxylating) (EC 2.2.1.6, 4.1.3.18), encoded by NC_019748_1_4818398_4820080 or NC_019748_1_751709_750123.
- TPP + (2S)-2-hydroxy-2-methyl-3-oxobutanoate <=> Pyruvate + 2-Hydroxyethyl-ThPP in the cytosol. (S)-2-Acetolactate pyruvate-lyase (carboxylating) (EC 2.2.1.6, 4.1.3.18), encoded by NC_019748_1_4818398_4820080 or NC_019748_1_751709_750123.
- H+ + Pyruvate + 2-Oxobutyrate => CO2 + 2-Aceto-2-hydroxybutanoate in the cytosol. pyruvate:2-oxobutanoate acetaldehydetransferase (decarboxylating) (EC 2.2.1.6, 4.1.3.18), encoded by NC_019748_1_4818398_4820080 or NC_019748_1_751709_750123.
- H+ + 2 Pyruvate => CO2 + (2S)-2-hydroxy-2-methyl-3-oxobutanoate in the cytosol. pyruvate:pyruvate acetaldehydetransferase (decarboxylating) (EC 2.2.1.6, 4.1.3.18), encoded by NC_019748_1_4818398_4820080 or NC_019748_1_751709_750123.

Genes: NC_019748_1_4818398_4820080, NC_019748_1_751709_750123

Subsystem: pyruvate fermentation to (R)-acetoin II